# Cardiolipin Biosynthesis CL(a-15:0/21:0/a-21:0/a-25:0) (SMP0338939)

Organism: Mus musculus
Category: Metabolite Pathway / Metabolic

## Description
Cardiolipin (CL) is an important component of the inner mitochondrial membrane where it constitutes about 20% of the total lipid composition. It is essential for the optimal function of numerous enzymes that are involved in mitochondrial energy metabolism (Wikipedia). Cardiolipin biosynthesis occurs mainly in the mitochondria, but there also exists an alternative synthesis route for CDP-diacylglycerol that takes place in the endoplasmic reticulum. This second route may supplement this pathway. All membrane-localized enzymes are coloured dark green in the image. First, dihydroxyacetone phosphate (or glycerone phosphate) from glycolysis is used by the cytosolic enzyme glycerol-3-phosphate dehydrogenase [NAD(+)] to synthesize sn-glycerol 3-phosphate. Second, the mitochondrial outer membrane enzyme glycerol-3-phosphate acyltransferase esterifies an acyl-group to the sn-1 position of sn-glycerol 3-phosphate to form 1-acyl-sn-glycerol 3-phosphate (lysophosphatidic acid or LPA). Third, the enzyme 1-acyl-sn-glycerol-3-phosphate acyltransferase converts LPA into phosphatidic acid (PA or 1,2-diacyl-sn-glycerol 3-phosphate) by esterifying an acyl-group to the sn-2 position of the glycerol backbone. PA is then transferred to the inner mitochondrial membrane to continue cardiolipin synthesis. Fourth, magnesium-dependent phosphatidate cytidylyltransferase catalyzes the conversion of PA into CDP-diacylglycerol. Fifth, CDP-diacylglycerol--glycerol-3-phosphate 3-phosphatidyltransferase synthesizes phosphatidylglycerophosphate (PGP). Sixth, phosphatidylglycerophosphatase and protein-tyrosine phosphatase dephosphorylates PGP to form phosphatidylglycerol (PG). Last, cardiolipin synthase catalyzes the synthesis of cardiolipin by transferring a phosphatidyl group from a second CDP-diacylglycerol to PG. It requires a divalent metal cation cofactor.

## References
PMID 3027100, PMID 3755721, PMID 3015943, PMID 1721057, PMID 16682971, PMID 16141072